SRR9206196.asm1 (Gibbons-Lab/2021_microbiome_course_data): TCA cycle
Organism: an organism or community that the file does not name
3 reactions and 5 genes.
The model file names no subsystems; reactions are grouped by the subsystem or pathway that their identifiers have in BiGG, VMH, KEGG or MetaCyc, so a group may be only a fragment of its pathway.

1. 2-oxoglutarate synthase (rev), EC 1.2.7.3
   2-Oxoglutarate + CoA + Oxidized ferredoxin => H+ + CO2 + Reduced ferredoxin + Succinyl-CoA  (cytosol)
   Genes: k141_181_260 and k141_181_261
   MetaNetX MNXR102196

2. Pyruvate carboxylase, EC 6.4.1.1
   ATP + Bicarbonate + Pyruvate => ADP + H+ + Oxaloacetate + Phosphate  (cytosol)
   Genes: k141_181_39
   Rhea 20844, 20845; KEGG R00344; MetaNetX MNXR102391

3. Pyruvate dehydrogenase (dihydrolipoamide dehydrogenase) reversible, EC 1.8.1.4
   Dihydrolipoamide + NAD+ => H+ + Lipoamide + NADH  (cytosol)
   Genes: k141_324_171 or k141_88_37
   Rhea 33059, 33060; KEGG R01698; MetaNetX MNXR100066

Genes: k141_181_260, k141_181_261, k141_181_39, k141_324_171, k141_88_37